Phenylalanine, tyrosine and tryptophan biosynthesis in Pseudomonas aeruginosa PAO1
Subsystem of simulation_71 (FioSysBio/findtargetsweb), a genome-scale metabolic model of Pseudomonas aeruginosa PAO1. It holds 19 reactions and 18 genes.
The model file names no subsystems; reactions are grouped by the subsystem or pathway that their identifiers have in BiGG, VMH, KEGG or MetaCyc, so a group may be only a fragment of its pathway.

1. shikimate dehydrogenase (rxn01740), EC 1.1.1.25, 1.1.1.282
   NADP + Shikimate => NADPH + H+ + 3-Dehydroshikimate  (cytoplasm)
   Genes: aroE

2. shikimate dehydrogenase (rxn01740_REV), EC 1.1.1.25, 1.1.1.282
   NADPH + H+ + 3-Dehydroshikimate => NADP + Shikimate  (cytoplasm)
   Genes: aroE

3. shikimate kinase (rxn01739), EC 2.7.1.71
   ATP + Shikimate => ADP + 3-phosphoshikimate  (cytoplasm)
   Genes: aroK

4. 3-phosphoshikimate 1-carboxyvinyltransferase (rxn02476), EC 2.5.1.19
   Phosphoenolpyruvate + 3-phosphoshikimate => Phosphate + H+ + 5-O--1-Carboxyvinyl-3-phosphoshikimate  (cytoplasm)
   Genes: PA3164

5. chorismate synthase (rxn01255), EC 4.2.3.5
   5-O--1-Carboxyvinyl-3-phosphoshikimate => Phosphate + H+ + Chorismate  (cytoplasm)
   Genes: aroC

6. anthranilate synthase (rxn00727), EC 4.1.3.27
   L-Glutamine + Chorismate => Pyruvate + L-Glutamate + H+ + Anthranilate  (cytoplasm)
   Genes: (phnA and phnB) or (trpE and trpG)

7. anthranilate phosphoribosyltransferase (rxn00791), EC 2.4.2.18
   Anthranilate + PRPP => PPi + N-5-phosphoribosyl-anthranilate  (cytoplasm)
   Genes: trpD

8. phosphoribosylanthranilate isomerase (rxn02508), EC 5.3.1.24
   N-5-phosphoribosyl-anthranilate => 1-(2-carboxyphenylamino)-1-deoxyribulose 5-phosphate  (cytoplasm)
   Genes: trpF

9. indole-3-glycerol-phosphate synthase (rxn02507), EC 4.1.1.48
   H+ + 1-(2-carboxyphenylamino)-1-deoxyribulose 5-phosphate => H2O + CO2 + Indoleglycerol phosphate  (cytoplasm)
   Genes: trpC

10. phosphoribosylanthranilate isomerase (rxn02508_REV), EC 5.3.1.24
   1-(2-carboxyphenylamino)-1-deoxyribulose 5-phosphate => N-5-phosphoribosyl-anthranilate  (cytoplasm)
   Genes: trpF

11. chorismate mutase (rxn01256), EC 5.4.99.5
   Chorismate => Prephenate  (cytoplasm)
   Genes: pheA

12. prephenate dehydrogenase (rxn01268), EC 1.3.1.12
   NAD + Prephenate => NADH + CO2 + p-hydroxyphenylpyruvate  (cytoplasm)
   Genes: PA3164

13. prephenate dehydratase (rxn01000), EC 4.2.1.51, 4.2.1.91
   H+ + Prephenate => H2O + CO2 + Phenylpyruvate  (cytoplasm)
   Genes: pheA or pheC

14. prephenate dehydratase (rxn01000_REV), EC 4.2.1.51, 4.2.1.91
   H2O + CO2 + Phenylpyruvate => H+ + Prephenate  (cytoplasm)
   Genes: pheA or pheC

15. 3-phosphoshikimate 1-carboxyvinyltransferase (rxn02476_REV), EC 2.5.1.19
   Phosphate + H+ + 5-O--1-Carboxyvinyl-3-phosphoshikimate => Phosphoenolpyruvate + 3-phosphoshikimate  (cytoplasm)
   Genes: PA3164

16. 3-deoxy-D-arabino-heptulosonate 7-phosphate synthetase (rxn01332), EC 2.5.1.54, 4.1.2.15
   H2O + Phosphoenolpyruvate + D-Erythrose4-phosphate => Phosphate + H+ + DAHP  (cytoplasm)
   Genes: PA1750 or PA2943

17. 3-dehydroquinate synthase (rxn02212), EC 4.2.3.4
   DAHP => Phosphate + H+ + 5-Dehydroquinate  (cytoplasm)
   Genes: aroB

18. 3-dehydroquinate dehydratase (rxn02213), EC 4.2.1.10
   5-Dehydroquinate => H2O + 3-Dehydroshikimate  (cytoplasm)
   Genes: aroQ1 or aroQ2

19. shikimate kinase (rxn01739_REV), EC 2.7.1.71
   ADP + 3-phosphoshikimate => ATP + Shikimate  (cytoplasm)
   Genes: aroK